One subsystem of BL7 (wtscott31/megasphaera-mjr8396c-gem), a genome-scale metabolic model of an organism or community that the file does not name: 3 reactions and 3 genes.

reaction | equation | compartment | EC | gene rule | PMID
ATP:dAMP phosphotransferase | H+ + ATP + dAMP <=> ADP + dADP | cytosol | 2.7.4.3 | APHX01000007_1_39 | -
ATP:(d)GMP phosphotransferase | H+ + ATP + dGMP <=> ADP + dGDP | cytosol | 2.7.4.8 | APHX01000086_1_5 | -
ATP:deoxynucleoside-phosphate phosphotransferase | ATP + Deoxynucleoside phosphate <=> ADP + Deoxynucleoside diphosphate | cytosol | 2.7.4.25, 2.7.4.14, 2.7.4.13 | APHX01000009_1_9 | -

Subsystem: purine deoxyribonucleosides salvage